SRR22360819_bin.4 (ParkinsonLab/Chicken_microbiome): photorespiration II
Organism: an organism or community that the file does not name
5 reactions and 2 genes.

- NAD + Glycolate -> Glyoxalate + H+ + NADH in the cytosol. Glycolate:NAD+ oxidoreductase (EC 1.1.1.29), no gene assigned. KEGG R00717; MetaNetX MNXR100331.
- NAD + Glycerate <-> H+ + NADH + Hydroxypyruvate in the cytosol. D-Glycerate:NAD+ 2-oxidoreductase (EC 1.1.1.29), no gene assigned. KEGG R01388; MetaNetX MNXR100325.
- 2-Phospho-D-glycerate <-> 3-Phosphoglycerate in the cytosol. 2-Phospho-D-glycerate 2,3-phosphomutase (EC 5.4.2.12), encoded by k141_35766_9119_7911. KEGG R01518; MetaNetX MNXR102547.
- H2O + Glycine + 5-10-Methylenetetrahydrofolate <-> L-Serine + Tetrahydrofolate in the cytosol. 5,10-Methylenetetrahydrofolate:glycine hydroxymethyltransferase (EC 2.1.2.1), encoded by k141_49643_1926_3161. KEGG R00945; MetaNetX MNXR100142.
- L-Serine + H4MPT -> H2O + Glycine + 5,10-Methylenetetrahydromethanopterin in the cytosol. 5,10-methylenetetrahydromethanopterin:glycine hydroxymethyltransferase (EC 2.1.2.1), encoded by k141_49643_1926_3161. Closed in the default model.

Genes: k141_49643_1926_3161, k141_35766_9119_7911